ectoine biosynthesis in an organism or community that the file does not name
Subsystem of output (mishakula-group/BioEMMA_article), a genome-scale metabolic model of an organism or community that the file does not name. It holds 3 reactions and 8 genes.

reaction | equation | compartment | EC | gene rule | PMID
rxn00337_c0: ATP:L-aspartate 4-phosphotransferase | ATP + L-Aspartate ⇌ ADP + 4-Phospho-L-aspartate | cytosol | 2.7.2.4 | BJKHBEAE_01706 or BJKHBEAE_02311 or BJKHBEAE_03236 | -
rxn01643_c0: L-Aspartate-4-semialdehyde:NADP+ oxidoreductase (phosphorylating) | Phosphate + NADP + L-Aspartate4-semialdehyde ⇌ H+ + NADPH + 4-Phospho-L-aspartate | cytosol | 1.2.1.11 | BJKHBEAE_00985 or BJKHBEAE_02675 | -
rxn04786_c0: L-2,4-diaminobutyrate:2-oxoglutarate 4-aminotransferase | L-Glutamate + L-Aspartate4-semialdehyde ⇌ 2-Oxoglutarate + L-2,4-Diaminobutyrate | cytosol | 2.6.1.76 | BJKHBEAE_00716 or BJKHBEAE_01881 or BJKHBEAE_02898 | -